A KEGG organism pathway
Organism: Vibrio sp. MA40-2
The steps and any description are KEGG's general ones. This genome's genes are matched to them by orthology.
Only part of this genome's gene assignments is listed here.

Reactions:
* UDP-N-acetyl-alpha-D-glucosamine => UDP-3-O-(3-hydroxytetradecanoyl)-N-acetylglucosamine. (3R)-3-Hydroxytetradecanoyl-[acyl-carrier protein] + UDP-N-acetyl-alpha-D-glucosamine <=> Acyl-carrier protein + UDP-3-O-(3-hydroxytetradecanoyl)-N-acetylglucosamine (R04567, EC 2.3.1.129). Catalysed by UDP-N-acetylglucosamine acyltransferase: lpxA (ACLKML_08495).
* UDP-3-O-(3-hydroxytetradecanoyl)-N-acetylglucosamine => UDP-3-O-(3-hydroxytetradecanoyl)-D-glucosamine. UDP-3-O-(3-hydroxytetradecanoyl)-N-acetylglucosamine + H2O <=> UDP-3-O-(3-hydroxytetradecanoyl)-D-glucosamine + Acetate (R04587, EC 3.5.1.108). Catalysed by UDP-3-O-[3-hydroxymyristoyl] N-acetylglucosamine deacetylase: lpxC (ACLKML_14175).
* UDP-2,3-bis(3-hydroxytetradecanoyl)glucosamine + Lipid X => Lipid A disaccharide. UDP-2,3-bis(3-hydroxytetradecanoyl)glucosamine + Lipid X <=> UDP + Lipid A disaccharide (R04606, EC 2.4.1.182). Catalysed by lipid-A-disaccharide synthase: lpxB (ACLKML_08490).

The pathway described above: Lipopolysaccharide biosynthesis - Vibrio sp. MA40-2
KEGG pathway via00540
Class: Metabolism > Glycan biosynthesis and metabolism
